A KEGG organism pathway
Organism: Corynebacterium diphtheriae INCA 402 (Prokaryotes > Bacteria > Actinomycetota > Corynebacterium)
Projected from a reference pathway through KEGG orthologs, so not all of it need apply to this organism.

Reaction sequence 1:
(1) D-Glucose 1-phosphate => dTDP-glucose. dTTP + D-Glucose 1-phosphate <=> Diphosphate + dTDP-glucose (R02328, EC 2.7.7.24). Catalysed by glucose-1-phosphate thymidylyltransferase: rmlA (CDB402_0278).
(2) dTDP-glucose => dTDP-4-oxo-6-deoxy-D-glucose. dTDP-glucose <=> dTDP-4-oxo-6-deoxy-D-glucose + H2O (R06513, EC 4.2.1.46). Catalysed by dTDP-glucose 4,6-dehydratase: rmlB (CDB402_0280).
(3) dTDP-4-oxo-6-deoxy-D-glucose <=> dTDP-4-dehydro-beta-L-rhamnose (R06514, EC 5.1.3.13). Catalysed by dTDP-4-dehydrorhamnose 3,5-epimerase/reductase: rmlD (CDB402_0279).
(4) dTDP-4-dehydro-beta-L-rhamnose => dTDP-L-rhamnose. dTDP-L-rhamnose + NADP+ <=> dTDP-4-dehydro-beta-L-rhamnose + NADPH + H+ (R02777, EC 1.1.1.133). Catalysed by dTDP-4-dehydrorhamnose 3,5-epimerase/reductase: rmlD.

Further reactions:
* D-Glucose 1-phosphate <=> D-Glucose 6-phosphate (R08639, EC 5.4.2.2). Catalysed by phosphoglucomutase: pgm (CDB402_1748).
* D-Glucose 6-phosphate <=> 1D-myo-Inositol 3-phosphate (R07324, EC 5.5.1.4). Catalysed by myo-inositol-1-phosphate synthase: CDB402_0078.
* 1D-myo-Inositol 3-phosphate => myo-Inositol. 1D-myo-Inositol 3-phosphate + H2O <=> myo-Inositol + Orthophosphate (R01187, EC 3.1.3.25). Catalysed by myo-inositol-1(or 4)-monophosphatase: suhB (CDB402_1314), impA (CDB402_1464).
* D-Glucose => D-Glucose 6-phosphate. ATP + D-Glucose <=> ADP + D-Glucose 6-phosphate (R00299, EC 2.7.1.2). Catalysed by glucokinase: CDB402_0429, glk (CDB402_1523).

The pathway described above: Streptomycin biosynthesis - Corynebacterium diphtheriae INCA 402
KEGG pathway cdh00521
Class: Metabolism > Biosynthesis of other secondary metabolites

Streptomycin is an aminocyclitol-aminoglycoside antibiotic produced by Streptomyces griseus. Streptomycin consists of aminocyclitol (streptidine), 6-deoxyhexose (streptose), and N-methyl-L-glucosamine moieties, which are formed by independent biosynthetic pathways. All of the moieties are derived from D-glucose. The streptidine moiety is synthesized via myo-inositol, which is then oxidized at C-1 and transaminated to give scyllo-inosamine. After phosphorylation, the compound is transamidinated by arginine. The same procedure is repeated at the C-3 position. The streptose moiety is made from D-glucose via a dTDP-glucose pathway. The exact biosynthetic route for the N-methyl-L-glucosamine moiety is unknown, though the biosynthetic gene cluster have been proposed.

Modules complete in this genome:
* dTDP-L-Rha biosynthesis, Glc-1P => dTDP-L-Rha (M00793)
